Amino sugar and nucleotide sugar metabolism in Gardnerella sp. KA00735
Subsystem of 1973156.3 (emmamglass/bacterialvaginosis_interactions), a genome-scale metabolic model of Gardnerella sp. KA00735. It holds 11 reactions and 8 genes.
The model file names no subsystems; reactions are grouped by the subsystem or pathway that their identifiers have in BiGG, VMH, KEGG or MetaCyc, so a group may be only a fragment of its pathway.
Identifiers like rim:ROI_35740 are KEGG genes, often of other species, which seem to stand in for this genome's matching genes.

- Chitobiose + H2O <=> 2 N-Acetyl-beta-D-glucosamine in the cytosol. chitobiose N-acetylglucosaminohydrolase (EC 3.2.1.52), encoded by rim:ROI_35740.
- N-Acetyl-D-glucosamine 6-phosphate + H2O <=> Acetate + D-Glucosamine phosphate in the cytosol. N-Acetyl-D-glucosamine-6-phosphate amidohydrolase (EC 3.5.1.25), encoded by gvg:HMPREF0421_20182.
- H2O + D-Glucosamine phosphate <=> NH3 + 6-O-phosphonato-beta-D-fructofuranose in the cytosol. D-Glucosamine-6-Phosphate Aminohydrolase (Ketol Isomerizing) (EC 3.5.99.6), encoded by gvh:HMPREF9231_0060.
- D-Glucosamine phosphate <=> D-Glucosamine1-phosphate in the cytosol. Phosphoglucosamine Mutase (EC 5.4.2.10), encoded by gva:HMPREF0424_1148.
- D-Glucosamine1-phosphate + Acetyl-CoA => CoA + H+ + N-Acetyl-D-glucosamine1-phosphate in the cytosol. Glucosamine-1-Phosphate N-Acetyltransferase (EC 2.3.1.157), encoded by gvh:HMPREF9231_0599.
- N-Acetyl-D-glucosamine1-phosphate + UTP <=> PPi + UDP-N-acetylglucosamine in the cytosol. Udp-N-Acetylglucosamine Diphosphorylase (EC 2.7.7.23), encoded by gvh:HMPREF9231_0599.
- UDP-N-acetylglucosamine + Phosphoenolpyruvate => UDP-N-acetylglucosamine enolpyruvate + Phosphate in the cytosol. Phosphoenolpyruvate:Udp-N-Acetyl-D-Glucosamine 1-Carboxyvinyl-Transferase (EC 2.5.1.7), encoded by gva:HMPREF0424_0206.
- UDP-MurNAc + NADP <=> NADPH + H+ + UDP-N-acetylglucosamine enolpyruvate in the cytosol. UDP-N-acetylmuramate:NADP+ oxidoreductase (EC 1.1.1.158, 1.3.1.98), encoded by gva:HMPREF0424_0240.
- UDP-MurNAc + NAD <=> NADH + H+ + UDP-N-acetylglucosamine enolpyruvate in the cytosol. UDP-N-acetylmuramate:NADP+ oxidoreductase (EC 1.1.1.158, 1.3.1.98), encoded by gva:HMPREF0424_0240.
- UDP-N-acetylglucosamine <=> UDP-N-acetyl-D-mannosamine in the cytosol. UDP-N-acetyl-D-glucosamine 2-epimerase (EC 5.1.3.14), no gene assigned.
- UDP-L-Ara4FN + H+ + Undecaprenylphosphate <=> Undecaprenyl phosphate alpha-L-Ara4FN + UDP in the cytosol. Udp-4-Deoxy-4-Formamido-L-Arabinose:Undecaprenyl-Phosphate 4-Deoxy-4-Formamido-L-Arabinosyltransferase (EC 2.4.2.-, 2.7.8.30), encoded by dao:Desac_2864.